Glycerophospholipid metabolism in an organism or community that the file does not name
Subsystem of C_perfringens_C36 (behzadk/ParaGEM), a genome-scale metabolic model of an organism or community that the file does not name. It holds 92 reactions and 15 genes.
The model file names no subsystems; reactions are grouped by the subsystem or pathway that their identifiers have in BiGG, VMH, KEGG or MetaCyc, so a group may be only a fragment of its pathway.

- H+ + Phosphate + Cis-tetradec-7-enoyl-[acyl-carrier protein] (n-C14:1) -> Acyl carrier protein + Tetradecanoyl-phosphate (n-C14:1) in the cytosol. Acyl-(acyl carrier protein):phosphate acyltransferase (C14:1), no gene assigned.
- H2O + Tetradecanoyl-phosphate (n-C14:1) -> 2 H+ + Phosphate + Tetradecenoate (n-C14:1) in the cytosol. Acylphosphatase (C14:1), encoded by DSM11782_02039.
- 2-Acyl-sn-glycero-3-phosphoethanolamine (n-C14:1) + ATP + Tetradecenoate (n-C14:1) -> AMP + Phosphatidylethanolamine (ditetradec-7-enoyl, n-C14:1) + Diphosphate in the cytosol. 2-acyl-glycerophospho-ethanolamine acyltransferase (n-C14:1), no gene assigned.
- 1,2-Diacyl-sn-glycerol (didodecanoyl, n-C12:0) + ATP -> ADP + H+ + 1,2-didodecanoyl-sn-glycerol 3-phosphate in the cytosol. Diacylglycerol kinase (n-C12:0), encoded by DSM11782_00133.
- CTP + H+ + 1,2-didodecanoyl-sn-glycerol 3-phosphate -> CDP-1,2-didodecanoylglycerol + Diphosphate in the cytosol. CDP-diacylglycerol synthetase (n-C12:0) (EC 2.7.7.41), encoded by DSM11782_00398.
- CDP-1,2-didodecanoylglycerol + Glycerol 3-phosphate -> CMP + H+ + Phosphatidylglycerophosphate (didodecanoyl, n-C12:0) in the cytosol. Phosphatidylglycerol synthase (n-C12:0) (EC 2.7.8.5), encoded by DSM11782_00388.
- CDP-1,2-didodecanoylglycerol + L-Serine -> CMP + H+ + Phosphatidylserine (didodecanoyl, n-C12:0) in the cytosol. Phosphatidylserine syntase (n-C12:0) (EC 2.7.8.8), encoded by DSM11782_02628.
- H+ + Phosphatidylserine (didodecanoyl, n-C12:0) -> CO2 + Phosphatidylethanolamine (didodecanoyl, n-C12:0) in the cytosol. Phosphatidylserine decarboxylase (n-C12:0) (EC 4.1.1.65), encoded by DSM11782_01065.
- 1,2-Diacyl-sn-glycerol (dihexadecanoyl, n-C16:0) + ATP -> ADP + H+ + 1,2-dihexadecanoyl-sn-glycerol 3-phosphate in the cytosol. Diacylglycerol kinase (n-C16:0) (EC 2.7.1.107), encoded by DSM11782_00133.
- CTP + H+ + 1,2-dihexadecanoyl-sn-glycerol 3-phosphate -> CDP-1,2-dihexadecanoylglycerol + Diphosphate in the cytosol. CDP-diacylglycerol synthetase (n-C16:0) (EC 2.7.7.41), encoded by DSM11782_00398.
- CDP-1,2-dihexadecanoylglycerol + L-Serine -> CMP + H+ + Phosphatidylserine (dihexadecanoyl, n-C16:0) in the cytosol. Phosphatidylserine syntase (n-C16:0) (EC 2.7.8.8), encoded by DSM11782_02628.
- H+ + Phosphatidylserine (dihexadecanoyl, n-C16:0) -> CO2 + Phosphatidylethanolamine (dihexadecanoyl, n-C16:0) in the cytosol. Phosphatidylserine decarboxylase (n-C16:0) (EC 4.1.1.65), encoded by DSM11782_01065.
- 1,2-Diacyl-sn-glycerol (dioctadecanoyl, n-C18:0) + ATP -> ADP + H+ + 1,2-dioctadecanoyl-sn-glycerol 3-phosphate in the cytosol. Diacylglycerol kinase (n-C18:0), encoded by DSM11782_00133.
- CTP + H+ + 1,2-dioctadecanoyl-sn-glycerol 3-phosphate -> CDP-1,2-dioctadecanoylglycerol + Diphosphate in the cytosol. CDP-diacylglycerol synthetase (n-C18:0) (EC 2.7.7.41), encoded by DSM11782_00398.
- CDP-1,2-dioctadecanoylglycerol + Glycerol 3-phosphate -> CMP + H+ + Phosphatidylglycerophosphate (dioctadecanoyl, n-C18:0) in the cytosol. Phosphatidylglycerol synthase (n-C18:0) (EC 2.7.8.5), encoded by DSM11782_00388.
- CDP-1,2-dioctadecanoylglycerol + L-Serine -> CMP + H+ + Phosphatidylserine (dioctadecanoyl, n-C18:0) in the cytosol. Phosphatidylserine syntase (n-C18:0) (EC 2.7.8.8), encoded by DSM11782_02628.
- H+ + Phosphatidylserine (dioctadecanoyl, n-C18:0) -> CO2 + Phosphatidylethanolamine (dioctadecanoyl, n-C18:0) in the cytosol. Phosphatidylserine decarboxylase (n-C18:0) (EC 4.1.1.65), encoded by DSM11782_01065.
- 2-Acyl-sn-glycero-3-phosphoethanolamine (n-C12:0) + H2O -> Dodecanoate (n-C12:0) + Sn-Glycero-3-phosphoethanolamine + H+ in the cytosol. Lysophospholipase L2 (2-acylglycerophosphoethanolamine, n-C12:0), encoded by DSM11782_01739.
- 2-Acyl-sn-glycero-3-phosphoglycerol (n-C12:0) + ATP + Dodecanoate (n-C12:0) -> AMP + Phosphatidylglycerol (didodecanoyl, n-C12:0) + Diphosphate in the cytosol. 2-acyl-glycerophospho-glycerol acyltransferase (n-C12:0), no gene assigned.
- Sn-Glycero-3-phosphoethanolamine + H2O -> Ethanolamine + Glycerol 3-phosphate + H+ in the cytosol. Glycerophosphodiester phosphodiesterase (Glycerophosphoethanolamine) (EC 3.1.4.46), encoded by DSM11782_01939 or DSM11782_02769.
- Dodecanoyl-ACP (n-C12:0ACP) + Glycerol 3-phosphate -> 1-dodecanoyl-sn-glycerol 3-phosphate + Acyl carrier protein in the cytosol. Glycerol-3-phosphate acyltransferase (C12:0) (EC 2.3.1.15), encoded by DSM11782_00434.
- 1-dodecanoyl-sn-glycerol 3-phosphate + Dodecanoyl-ACP (n-C12:0ACP) -> Acyl carrier protein + 1,2-didodecanoyl-sn-glycerol 3-phosphate in the cytosol. 1-tetradecanoyl-sn-glycerol 3-phosphate O-acyltransferase (n-C12:0) (EC 2.3.1.51), encoded by DSM11782_01218 or DSM11782_02617.
- Glycerol 3-phosphate + Myristoyl-ACP (n-C14:0ACP) -> 1-tetradecanoyl-sn-glycerol 3-phosphate + Acyl carrier protein in the cytosol. Glycerol-3-phosphate acyltransferase (C14:0) (EC 2.3.1.15), encoded by DSM11782_00434.
- 1-tetradecanoyl-sn-glycerol 3-phosphate + Myristoyl-ACP (n-C14:0ACP) -> Acyl carrier protein + 1,2-ditetradecanoyl-sn-glycerol 3-phosphate in the cytosol. 1-tetradecanoyl-sn-glycerol 3-phosphate O-acyltransferase (n-C14:0) (EC 2.3.1.51), encoded by DSM11782_01218 or DSM11782_02617.
- CTP + H+ + 1,2-ditetradecanoyl-sn-glycerol 3-phosphate -> CDP-1,2-ditetradecanoylglycerol + Diphosphate in the cytosol. CDP-diacylglycerol synthetase (n-C14:0) (EC 2.7.7.41), encoded by DSM11782_00398.
- CDP-1,2-ditetradecanoylglycerol + Glycerol 3-phosphate -> CMP + H+ + Phosphatidylglycerophosphate (ditetradecanoyl, n-C14:0) in the cytosol. Phosphatidylglycerol synthase (n-C14:0), encoded by DSM11782_00388.
- CDP-1,2-ditetradecanoylglycerol + L-Serine -> CMP + H+ + Phosphatidylserine (ditetradecanoyl, n-C14:0) in the cytosol. Phosphatidylserine syntase (n-C14:0), encoded by DSM11782_02628.
- H+ + Phosphatidylserine (ditetradecanoyl, n-C14:0) -> CO2 + Phosphatidylethanolamine (ditetradecanoyl, n-C14:0) in the cytosol. Phosphatidylserine decarboxylase (n-C14:0), encoded by DSM11782_01065.
- H2O + 1,2-ditetradecanoyl-sn-glycerol 3-phosphate -> 1,2-Diacyl-sn-glycerol (ditetradecanoyl, n-C14:0) + Phosphate in the cytosol. Phosphatidate phosphatase (n-C14:0), no gene assigned.
- 1,2-Diacyl-sn-glycerol (ditetradecanoyl, n-C14:0) + ATP -> ADP + H+ + 1,2-ditetradecanoyl-sn-glycerol 3-phosphate in the cytosol. Diacylglycerol kinase (n-C14:0), encoded by DSM11782_00133.
- Glycerol 3-phosphate + Palmitoyl-ACP (n-C16:0ACP) -> 1-hexadecanoyl-sn-glycerol 3-phosphate + Acyl carrier protein in the cytosol. Glycerol-3-phosphate acyltransferase (C16:0) (EC 2.3.1.15), encoded by DSM11782_00434.
- 1-hexadecanoyl-sn-glycerol 3-phosphate + Palmitoyl-ACP (n-C16:0ACP) -> Acyl carrier protein + 1,2-dihexadecanoyl-sn-glycerol 3-phosphate in the cytosol. 1-hexadecanoyl-sn-glycerol 3-phosphate O-acyltransferase (n-C16:0) (EC 2.3.1.51), encoded by DSM11782_01218 or DSM11782_02617.
- Glycerol 3-phosphate + Cis-hexadec-9-enoyl-[acyl-carrier protein] (n-C16:1) -> 1-hexadec-9-enoyl-sn-glycerol 3-phosphate + Acyl carrier protein in the cytosol. Glycerol-3-phosphate acyltransferase (C16:1) (EC 2.3.1.15), encoded by DSM11782_00434.
- 1-hexadec-9-enoyl-sn-glycerol 3-phosphate + Cis-hexadec-9-enoyl-[acyl-carrier protein] (n-C16:1) -> Acyl carrier protein + 1,2-dihexadec-9-enoyl-sn-glycerol 3-phosphate in the cytosol. 1-hexadec-7-enoyl-sn-glycerol 3-phosphate O-acyltransferase (n-C16:1) (EC 2.3.1.51), encoded by DSM11782_01218 or DSM11782_02617.
- CTP + H+ + 1,2-dihexadec-9-enoyl-sn-glycerol 3-phosphate -> CDP-1,2-dihexadec-9-enoylglycerol + Diphosphate in the cytosol. CDP-diacylglycerol synthetase (n-C16:1) (EC 2.7.7.41), encoded by DSM11782_00398.
- CDP-1,2-dihexadec-9-enoylglycerol + Glycerol 3-phosphate -> CMP + H+ + Phosphatidylglycerophosphate (dihexadec-9-enoyl, n-C16:1) in the cytosol. Phosphatidylglycerol synthase (n-C16:1) (EC 2.7.8.5), encoded by DSM11782_00388.
- H2O + Phosphatidylglycerophosphate (dihexadec-9-enoyl, n-C16:1) -> Phosphatidylglycerol (dihexadec-9-enoyl, n-C16:1) + Phosphate in the cytosol. Phosphatidylglycerol phosphate phosphatase (n-C16:1) (EC 3.1.3.27), no gene assigned.
- CDP-1,2-dihexadec-9-enoylglycerol + L-Serine -> CMP + H+ + Phosphatidylserine (dihexadec-9-enoyl, n-C16:1) in the cytosol. Phosphatidylserine syntase (n-C16:1) (EC 2.7.8.8), encoded by DSM11782_02628.
- H+ + Phosphatidylserine (dihexadec-9-enoyl, n-C16:1) -> CO2 + Phosphatidylethanolamine (dihexadec-9enoyl, n-C16:1) in the cytosol. Phosphatidylserine decarboxylase (n-C16:1) (EC 4.1.1.65), encoded by DSM11782_01065.
- H2O + 1,2-dihexadec-9-enoyl-sn-glycerol 3-phosphate -> 1,2-Diacyl-sn-glycerol (dihexadec-9-enoyl, n-C16:1) + Phosphate in the cytosol. Phosphatidate phosphatase (n-C16:1), no gene assigned.
- 1,2-Diacyl-sn-glycerol (dihexadec-9-enoyl, n-C16:1) + ATP -> ADP + H+ + 1,2-dihexadec-9-enoyl-sn-glycerol 3-phosphate in the cytosol. Diacylglycerol kinase (n-C16:1), encoded by DSM11782_00133.
- Glycerol 3-phosphate + Octadecanoyl-ACP (n-C18:0ACP) -> 1-octadecanoyl-sn-glycerol 3-phosphate + Acyl carrier protein in the cytosol. Glycerol-3-phosphate acyltransferase (C18:0) (EC 2.3.1.15), encoded by DSM11782_00434.
- 1-octadecanoyl-sn-glycerol 3-phosphate + Octadecanoyl-ACP (n-C18:0ACP) -> Acyl carrier protein + 1,2-dioctadecanoyl-sn-glycerol 3-phosphate in the cytosol. 1-octadecanoyl-sn-glycerol 3-phosphate O-acyltransferase (n-C18:0) (EC 2.3.1.51), encoded by DSM11782_01218 or DSM11782_02617.
- Glycerol 3-phosphate + Cis-octadec-11-enoyl-[acyl-carrier protein] (n-C18:1) -> 1-octadec-11-enoyl-sn-glycerol 3-phosphate + Acyl carrier protein in the cytosol. Glycerol-3-phosphate acyltransferase (C18:1) (EC 2.3.1.15), encoded by DSM11782_00434.
- 1-octadec-11-enoyl-sn-glycerol 3-phosphate + Cis-octadec-11-enoyl-[acyl-carrier protein] (n-C18:1) -> Acyl carrier protein + 1,2-dioctadec-11-enoyl-sn-glycerol 3-phosphate in the cytosol. 1-octadec-7-enoyl-sn-glycerol 3-phosphate O-acyltransferase (n-C18:1) (EC 2.3.1.51), encoded by DSM11782_01218 or DSM11782_02617.
- CTP + H+ + 1,2-dioctadec-11-enoyl-sn-glycerol 3-phosphate -> CDP-1,2-dioctadec-11-enoylglycerol + Diphosphate in the cytosol. CDP-diacylglycerol synthetase (n-C18:1) (EC 2.7.7.41), encoded by DSM11782_00398.
- CDP-1,2-dioctadec-11-enoylglycerol + Glycerol 3-phosphate -> CMP + H+ + Phosphatidylglycerophosphate (dioctadec-11-enoyl, n-C18:1) in the cytosol. Phosphatidylglycerol synthase (n-C18:1) (EC 2.7.8.5), encoded by DSM11782_00388.
- CDP-1,2-dioctadec-11-enoylglycerol + L-Serine -> CMP + H+ + Phosphatidylserine (dioctadec-11-enoyl, n-C18:1) in the cytosol. Phosphatidylserine syntase (n-C18:1) (EC 2.7.8.8), encoded by DSM11782_02628.
- H+ + Phosphatidylserine (dioctadec-11-enoyl, n-C18:1) -> CO2 + Phosphatidylethanolamine (dioctadec-11-enoyl, n-C18:1) in the cytosol. Phosphatidylserine decarboxylase (n-C18:1) (EC 4.1.1.65), encoded by DSM11782_01065.
- H2O + 1,2-dioctadec-11-enoyl-sn-glycerol 3-phosphate -> 1,2-Diacyl-sn-glycerol (dioctadec-11-enoyl, n-C18:1) + Phosphate in the cytosol. Phosphatidate phosphatase (n-C18:1), no gene assigned.
- 1,2-Diacyl-sn-glycerol (dioctadec-11-enoyl, n-C18:1) + ATP -> ADP + H+ + 1,2-dioctadec-11-enoyl-sn-glycerol 3-phosphate in the cytosol. Diacylglycerol kinase (n-C18:1), encoded by DSM11782_00133.
- Glycerol 3-phosphate + NAD+ <-> Dihydroxyacetone phosphate + H+ + NADH in the cytosol. Glycerol-3-phosphate dehydrogenase (NAD) (EC 1.1.1.94), encoded by DSM11782_01793.
- 2-Acyl-sn-glycero-3-phosphoethanolamine (n-C14:0) + H2O -> Sn-Glycero-3-phosphoethanolamine + H+ + Tetradecanoate (n-C14:0) in the cytosol. Lysophospholipase L2 (2-acylglycerophosphoethanolamine, n-C14:0), encoded by DSM11782_01739.
- 2-Acyl-sn-glycero-3-phosphoglycerol (n-C14:0) + ATP + Tetradecanoate (n-C14:0) -> AMP + Phosphatidylglycerol (ditetradecanoyl, n-C14:0) + Diphosphate in the cytosol. 2-acyl-glycerophospho-glycerol acyltransferase (n-C14:0), no gene assigned.
- 2-Acyl-sn-glycero-3-phosphoethanolamine (n-C16:0) + H2O -> Sn-Glycero-3-phosphoethanolamine + H+ + Hexadecanoate (n-C16:0) in the cytosol. Lysophospholipase L2 (2-acylglycerophosphoethanolamine, n-C16:0) (EC 3.1.1.5), encoded by DSM11782_00164 or DSM11782_01739.
- 2-Acyl-sn-glycero-3-phosphoethanolamine (n-C16:1) + H2O -> Sn-Glycero-3-phosphoethanolamine + H+ + Hexadecenoate (n-C16:1) in the cytosol. Lysophospholipase L2 (2-acylglycerophosphoethanolamine, n-C16:1), encoded by DSM11782_01739.
- 2-Acyl-sn-glycero-3-phosphoethanolamine (n-C18:0) + H2O -> Sn-Glycero-3-phosphoethanolamine + H+ + Octadecanoate (n-C18:0) in the cytosol. Lysophospholipase L2 (2-acylglycerophosphoethanolamine, n-C18:0) (EC 3.1.1.5), encoded by DSM11782_00164 or DSM11782_01739.
- 2-Acyl-sn-glycero-3-phosphoglycerol (n-C18:0) + ATP + Octadecanoate (n-C18:0) -> AMP + Phosphatidylglycerol (dioctadecanoyl, n-C18:0) + Diphosphate in the cytosol. 2-acyl-glycerophospho-glycerol acyltransferase (n-C18:0), no gene assigned.
- 2-Acyl-sn-glycero-3-phosphoethanolamine (n-C18:1) + H2O -> Sn-Glycero-3-phosphoethanolamine + H+ + Octadecenoate (n-C18:1) in the cytosol. Lysophospholipase L2 (2-acylglycerophosphoethanolamine, n-C18:1), encoded by DSM11782_01739.
- 2-Acyl-sn-glycero-3-phosphoglycerol (n-C18:1) + ATP + Octadecenoate (n-C18:1) -> AMP + Phosphatidylglycerol (dioctadec-11-enoyl, n-C18:1) + Diphosphate in the cytosol. 2-acyl-glycerophospho-glycerol acyltransferase (n-C18:1), no gene assigned.
- 2-Acyl-sn-glycero-3-phosphoglycerol (n-C12:0) + H2O -> Dodecanoate (n-C12:0) + Glycerophosphoglycerol + H+ in the cytosol. Lysophospholipase L2 (2-acylglycerophosphoglycerol, n-C12:0), encoded by DSM11782_01739.
- Glycerophosphoglycerol + H2O -> Glycerol + Glycerol 3-phosphate + H+ in the cytosol. Glycerophosphodiester phosphodiesterase (Glycerophosphoglycerol) (EC 3.1.4.46), encoded by DSM11782_01939 or DSM11782_02769.
- 2-Acyl-sn-glycero-3-phosphoglycerol (n-C14:0) + H2O -> Glycerophosphoglycerol + H+ + Tetradecanoate (n-C14:0) in the cytosol. Lysophospholipase L2 (2-acylglycerophosphoglycerol, n-C14:0), encoded by DSM11782_01739.
- 2-Acyl-sn-glycero-3-phosphoglycerol (n-C18:0) + H2O -> Glycerophosphoglycerol + H+ + Octadecanoate (n-C18:0) in the cytosol. Lysophospholipase L2 (2-acylglycerophosphoglycerol, n-C18:0), encoded by DSM11782_01739.
- 2-Acyl-sn-glycero-3-phosphoglycerol (n-C18:1) + H2O -> Glycerophosphoglycerol + H+ + Octadecenoate (n-C18:1) in the cytosol. Lysophospholipase L2 (2-acylglycerophosphoglycerol, n-C18:1), encoded by DSM11782_01739.
- H2O + 1,2-didodecanoyl-sn-glycerol 3-phosphate -> 1,2-Diacyl-sn-glycerol (didodecanoyl, n-C12:0) + Phosphate in the periplasm. Phosphatidate phosphatase (periplasmic, n-C12:0), no gene assigned.
- H2O + 1,2-dihexadecanoyl-sn-glycerol 3-phosphate -> 1,2-Diacyl-sn-glycerol (dihexadecanoyl, n-C16:0) + Phosphate in the periplasm. Phosphatidate phosphatase (periplasmic, n-C16:0) (EC 3.1.3.4), no gene assigned.
- H2O + 1,2-dioctadecanoyl-sn-glycerol 3-phosphate -> 1,2-Diacyl-sn-glycerol (dioctadecanoyl, n-C18:0) + Phosphate in the periplasm. Phosphatidate phosphatase (periplasmic, n-C18:0), no gene assigned.
- H2O + Phosphatidylglycerophosphate (didodecanoyl, n-C12:0) -> Phosphatidylglycerol (didodecanoyl, n-C12:0) + Phosphate in the periplasm. Phosphatidylglycerol phosphate phosphatase (periplasm, n-C14:0) (EC 3.1.3.27), no gene assigned.
- H2O + Phosphatidylglycerol (didodecanoyl, n-C12:0) -> 2-Acyl-sn-glycero-3-phosphoglycerol (n-C12:0) + Dodecanoate (n-C12:0) + H+ in the periplasm. Phospholipase A1 (phosphatidylglycerol, n-C12:0) (periplasm), no gene assigned.
- H2O + Phosphatidylglycerophosphate (ditetradecanoyl, n-C14:0) -> Phosphatidylglycerol (ditetradecanoyl, n-C14:0) + Phosphate in the periplasm. Phosphatidylglycerol phosphate phosphatase (periplasm, n-C14:0), no gene assigned.
- H2O + Phosphatidylglycerol (ditetradecanoyl, n-C14:0) -> 2-Acyl-sn-glycero-3-phosphoglycerol (n-C14:0) + H+ + Tetradecanoate (n-C14:0) in the periplasm. Phospholipase A1 (phosphatidylglycerol, n-C14:0) (periplasm), no gene assigned.
- H2O + Phosphatidylglycerophosphate (dihexadec-9-enoyl, n-C16:1) -> Phosphatidylglycerol (dihexadec-9-enoyl, n-C16:1) + Phosphate in the periplasm. Phosphatidylglycerol phosphate phosphatase (periplasm, n-C16:1) (EC 3.1.3.27), no gene assigned.
- H2O + Phosphatidylglycerol (dihexadec-9-enoyl, n-C16:1) -> 1-Acyl-sn-glycero-3-phosphoglycerol (n-C16:1) + H+ + Hexadecenoate (n-C16:1) in the periplasm. Phospholipase A2 (phosphatidylglycerol, n-C16:1) (periplasm), no gene assigned.
- 1-Acyl-sn-glycero-3-phosphoglycerol (n-C16:1) + H2O -> Glycerophosphoglycerol + H+ + Hexadecenoate (n-C16:1) in the periplasm. Lysophospholipase L1 (2-acylglycerophosphoglycerol, n-C16:1) (periplasm), encoded by DSM11782_00657.
- H2O + Phosphatidylglycerophosphate (dioctadecanoyl, n-C18:0) -> Phosphatidylglycerol (dioctadecanoyl, n-C18:0) + Phosphate in the periplasm. Phosphatidylglycerol phosphate phosphatase (periplasm, n-C18:0) (EC 3.1.3.27), no gene assigned.
- H2O + Phosphatidylglycerol (dioctadecanoyl, n-C18:0) -> 2-Acyl-sn-glycero-3-phosphoglycerol (n-C18:0) + H+ + Octadecanoate (n-C18:0) in the periplasm. Phospholipase A1 (phosphatidylglycerol, n-C18:0) (periplasm), no gene assigned.
- H2O + Phosphatidylglycerophosphate (dioctadec-11-enoyl, n-C18:1) -> Phosphatidylglycerol (dioctadec-11-enoyl, n-C18:1) + Phosphate in the periplasm. Phosphatidylglycerol phosphate phosphatase (periplasm, n-C18:1) (EC 3.1.3.27), no gene assigned.
- H2O + Phosphatidylglycerol (dioctadec-11-enoyl, n-C18:1) -> 2-Acyl-sn-glycero-3-phosphoglycerol (n-C18:1) + H+ + Octadecenoate (n-C18:1) in the periplasm. Phospholipase A1 (phosphatidylglycerol, n-C18:1) (periplasm), no gene assigned.
- H2O + Phosphatidylethanolamine (didodecanoyl, n-C12:0) -> 2-Acyl-sn-glycero-3-phosphoethanolamine (n-C12:0) + Dodecanoate (n-C12:0) + H+ in the periplasm. Phospholipase A1 (phosphatidylethanolamine, n-C12:0) (periplasm), no gene assigned.
- H2O + Phosphatidylethanolamine (ditetradecanoyl, n-C14:0) -> 2-Acyl-sn-glycero-3-phosphoethanolamine (n-C14:0) + H+ + Tetradecanoate (n-C14:0) in the periplasm. Phospholipase A1 (phosphatidylethanolamine, n-C14:0) (periplasm), no gene assigned.
- H2O + Phosphatidylethanolamine (ditetradec-7-enoyl, n-C14:1) -> 2-Acyl-sn-glycero-3-phosphoethanolamine (n-C14:1) + H+ + Tetradecenoate (n-C14:1) in the periplasm. Phospholipase A1 (phosphatidylethanolamine, n-C14:1) (periplasm), no gene assigned.
- H2O + Phosphatidylethanolamine (dihexadecanoyl, n-C16:0) -> 2-Acyl-sn-glycero-3-phosphoethanolamine (n-C16:0) + H+ + Hexadecanoate (n-C16:0) in the periplasm. Phospholipase A1 (phosphatidylethanolamine, n-C16:0) (periplasm) (EC 3.1.1.32), no gene assigned.
- H2O + Phosphatidylethanolamine (dihexadec-9enoyl, n-C16:1) -> 2-Acyl-sn-glycero-3-phosphoethanolamine (n-C16:1) + H+ + Hexadecenoate (n-C16:1) in the periplasm. Phospholipase A1 (phosphatidylethanolamine, n-C16:1) (periplasm), no gene assigned.
- H2O + Phosphatidylethanolamine (dioctadecanoyl, n-C18:0) -> 2-Acyl-sn-glycero-3-phosphoethanolamine (n-C18:0) + H+ + Octadecanoate (n-C18:0) in the periplasm. Phospholipase A1 (phosphatidylethanolamine, n-C18:0) (periplasm) (EC 3.1.1.32), no gene assigned.
- H2O + Phosphatidylethanolamine (dioctadec-11-enoyl, n-C18:1) -> 2-Acyl-sn-glycero-3-phosphoethanolamine (n-C18:1) + H+ + Octadecenoate (n-C18:1) in the periplasm. Phospholipase A1 (phosphatidylethanolamine, n-C18:1) (periplasm), no gene assigned.
- H2O + 1,2-ditetradecanoyl-sn-glycerol 3-phosphate -> 1-tetradecanoyl-sn-glycerol 3-phosphate + H+ + Tetradecanoate (n-C14:0) in the periplasm. Phospholipase A2 (phosphatidate, n-C14:0) (periplasm) (EC 3.1.1.4), no gene assigned.
- 1-tetradecanoyl-sn-glycerol 3-phosphate + H2O -> Glycerol 3-phosphate + H+ + Tetradecanoate (n-C14:0) in the periplasm. Lysophospholipase L1 (2-acylglycerophosphotidate, n-C14:0) (periplasm) (EC 3.1.1.5), encoded by DSM11782_00657.
- H2O + 1,2-dihexadec-9-enoyl-sn-glycerol 3-phosphate -> 1-hexadec-9-enoyl-sn-glycerol 3-phosphate + H+ + Hexadecenoate (n-C16:1) in the periplasm. Phospholipase A2 (phosphatidate, n-C16:1) (periplasm), no gene assigned.
- 1-hexadec-9-enoyl-sn-glycerol 3-phosphate + H2O -> Glycerol 3-phosphate + H+ + Hexadecenoate (n-C16:1) in the periplasm. Lysophospholipase L1 (2-acylglycerophosphotidate, n-C16:1) (periplasm), encoded by DSM11782_00657.
- H2O + 1,2-dioctadec-11-enoyl-sn-glycerol 3-phosphate -> 1-octadec-11-enoyl-sn-glycerol 3-phosphate + H+ + Octadecenoate (n-C18:1) in the periplasm. Phospholipase A2 (phosphatidate, n-C18:1) (periplasm), no gene assigned.
- 1-octadec-11-enoyl-sn-glycerol 3-phosphate + H2O -> Glycerol 3-phosphate + H+ + Octadecenoate (n-C18:1) in the periplasm. Lysophospholipase L1 (2-acylglycerophosphotidate, n-C18:1) (periplasm), encoded by DSM11782_00657.